One subsystem of KBase model GCF_000294515.1, a genome-scale metabolic model of Nocardiopsis alba ATCC BAA-2165: 23 reactions and 29 genes.
The model file names no subsystems; reactions are grouped by the subsystem or pathway that their identifiers have in BiGG, VMH, KEGG or MetaCyc, so a group may be only a fragment of its pathway.

- H2O + NAD + Betaine aldehyde → NADH + 2 H+ + BET in the cytosol. p-cumic alcohol:NAD+ oxidoreductase (EC 1.2.1.8), encoded by B005_RS07850.
- ATP + L-Aspartate ⇌ ADP + 4-Phospho-L-aspartate in the cytosol. ATP:L-aspartate 4-phosphotransferase (EC 2.7.2.4), encoded by B005_RS09170.
- NADPH + H+ + 4-Phospho-L-aspartate → NADP + Phosphate + L-Aspartate4-semialdehyde in the cytosol. L-Aspartate-4-semialdehyde:NADP+ oxidoreductase (phosphorylating) (EC 1.2.1.11), encoded by B005_RS09175.
- NAD + L-Homoserine ⇌ NADH + H+ + L-Aspartate4-semialdehyde in the cytosol. L-Homoserine:NAD+ oxidoreductase (EC 1.1.1.3), encoded by B005_RS14445.
- NADP + L-Homoserine ⇌ NADPH + H+ + L-Aspartate4-semialdehyde in the cytosol. L-Homoserine:NADP+ oxidoreductase (EC 1.1.1.3), encoded by B005_RS14445.
- ATP + Glycerate ⇌ ADP + H+ + 3-Phosphoglycerate in the cytosol. ATP:(R)-glycerate 3-phosphotransferase (EC 2.7.1.31), encoded by B005_RS10655.
- NAD + 3-Phosphoglycerate ⇌ NADH + H+ + 3-Phosphonooxypyruvate in the cytosol. 3-Phospho-D-glycerate:NAD+ 2-oxidoreductase (EC 1.1.1.95), encoded by B005_RS13600 and B005_RS09405 and B005_RS15765.
- 2-Oxoglutarate + phosphoserine ⇌ L-Glutamate + 3-Phosphonooxypyruvate in the cytosol. 3-Phosphoserine:2-oxoglutarate aminotransferase (EC 2.6.1.52), encoded by B005_RS06075.
- H2O + NADP + Betaine aldehyde → NADPH + 2 H+ + BET in the cytosol. p-Cumic alcohol:NADP+ oxidoreductase (EC 1.2.1.8), encoded by B005_RS07850.
- ATP + L-Homoserine ⇌ ADP + H+ + O-Phospho-L-homoserine in the cytosol. ATP:L-homoserine O-phosphotransferase (EC 2.7.1.39), encoded by B005_RS14455.
- H2O + O-Phospho-L-homoserine → Phosphate + L-Threonine in the cytosol. O-phospho-L-homoserine phosphate-lyase (adding water;L-threonine-forming) (EC 4.2.3.1, 4.2.99.2), encoded by B005_RS06290 and B005_RS14450.
- L-Threonine → NH3 + 2-Oxobutyrate in the cytosol. L-threonine ammonia-lyase (2-oxobutanoate-forming) (EC 4.3.1.19), encoded by B005_RS23175.
- L-Threonine ⇌ Glycine + Acetaldehyde in the cytosol. L-threonine acetaldehyde-lyase (glycine-forming) (EC 4.1.2.5), encoded by B005_RS03695.
- H2O + Glycine + 5-10-Methylenetetrahydrofolate ⇌ L-Serine + Tetrahydrofolate in the cytosol. 5,10-Methylenetetrahydrofolate:glycine hydroxymethyltransferase (EC 2.1.2.1), encoded by B005_RS14940.
- L-Serine → NH3 + Pyruvate in the cytosol. L-serine ammonia-lyase (EC 4.2.1.13, 4.3.1.17, 4.3.1.19), encoded by B005_RS14935.
- Pyruvate + L-Serine ⇌ L-Alanine + Hydroxypyruvate in the cytosol. L-Serine:pyruvate aminotransferase (EC 2.6.1.51), encoded by B005_RS23055.
- L-Serine + Indoleglycerol phosphate → H2O + L-Tryptophan + Glyceraldehyde3-phosphate in the cytosol. L-serine hydro-lyase [adding 1-C-(indol-3-yl)glycerol 3-phosphate; L-tryptophan and glyceraldehyde-3-phosphate-forming] (EC 4.2.1.20), encoded by B005_RS17450 and B005_RS19235 and B005_RS17455.
- Tetrahydrofolate + S-Aminomethyldihydrolipoylprotein → NH3 + 5-10-Methylenetetrahydrofolate + Dihydrolipolprotein in the cytosol. S-aminomethyldihydrolipoylprotein:(6S)-tetrahydrofolate aminomethyltransferase (ammonia-forming) (EC 2.1.2.10), encoded by B005_RS14950 and B005_RS14945.
- NAD + Dihydrolipolprotein ⇌ NADH + H+ + Lipoylprotein in the cytosol. dihydrolipoylprotein:NAD+ oxidoreductase (EC 1.8.1.4), encoded by (B005_RS05085 and B005_RS08030) or (B005_RS14945 and B005_RS18505) or B005_RS14945.
- Glycine + H+ + Lipoylprotein → CO2 + S-Aminomethyldihydrolipoylprotein in the cytosol. glycine:lipoylprotein oxidoreductase (decarboxylating and acceptor-aminomethylating) (EC 1.4.4.2), encoded by B005_RS18505.
- H2O + O2 + Glycine → NH3 + H2O2 + Glyoxalate in the cytosol. glycine:oxygen oxidoreductase (deaminating) (EC 1.4.3.19, 1.4.3.2, 1.4.3.3), encoded by B005_RS00345.
- H2O + phosphoserine → Phosphate + L-Serine in the cytosol. O-phospho-L-serine phosphohydrolase (EC 3.1.3.3), encoded by B005_RS08245 and B005_RS06955.
- H2O + Cystathionine → NH3 + L-Cysteine + 2-Oxobutyrate in the cytosol. L-cystathionine cysteine-lyase (deaminating; 2-oxobutanoate-forming) (EC 4.4.1.1), encoded by B005_RS13060.

Subsystem: Glycine, serine and threonine metabolism